Path2Models BMID000000140678: Galactose metabolism
Organism: Brevibacillus brevis (strain 47 / JCM 6285 / NBRC 100599)
22 reactions and 16 genes.
The model assigns no subsystems; reactions are grouped by the KEGG pathway of their KEGG reaction, so a group may be only a fragment of its pathway. Arrows are two-way because the pipeline did not curate directions.

1. alpha-D-Glucose 1-phosphate 1,6-phosphomutase, EC 5.4.2.10, 5.4.2.2, 5.4.2.5, 5.4.2.6, 5.4.2.8
   alpha-D-glucose 6-phosphate(2-) <=> alpha-D-glucose 1-phosphate(2-)  (intracellular)
   Genes: BBR47_17570 or MetaCyc_GHYS_1870_MONOMER

2. UDP-glucose:alpha-D-galactose-1-phosphate uridylyltransferase, EC 2.7.7.12
   alpha-D-galactose 1-phosphate(2-) + UDP-D-glucose(2-) <=> alpha-D-glucose 1-phosphate(2-) + UDP-alpha-D-galactose  (intracellular)

3. UTP:alpha-D-glucose-1-phosphate uridylyltransferase, EC 2.7.7.9
   H(+) + diphosphate(3-) + UDP-D-glucose(2-) <=> H(+) + UTP (3-) + alpha-D-glucose 1-phosphate(2-)  (intracellular)
   Genes: MetaCyc_GHYS_2644_MONOMER

4. UTP:D-Tagatose 6-phosphate 1-phosphotransferase, EC 2.7.1.11
   2 H(+) + D-tagatose 1,6-bisphosphate + UDP <=> UTP (3-) + D-tagatofuranose 6-phosphate(2-)  (intracellular)
   Genes: BBR47_13830 or BBR47_58100

5. ATP:D-tagatose-6-phosphate 1-phosphotransferase, EC 2.7.1.11, 2.7.1.144, 2.7.1.145, 2.7.1.56
   H(+) + D-tagatose 1,6-bisphosphate + ADP <=> ATP + D-tagatofuranose 6-phosphate(2-)  (intracellular)
   Genes: BBR47_58100 or BBR47_13830

6. CTP:D-Tagatose 6-phosphate 1-phosphotransferase, EC 2.7.1.11
   2 H(+) + D-tagatose 1,6-bisphosphate + CDP <=> CTP(3-) + D-tagatofuranose 6-phosphate(2-)  (intracellular)
   Genes: BBR47_13830 or BBR47_58100

7. ITP:D-Tagatose 6-phosphate 1-phosphotransferase, EC 2.7.1.11
   2 H(+) + D-tagatose 1,6-bisphosphate + IDP <=> ITP(3-) + D-tagatofuranose 6-phosphate(2-)  (intracellular)
   Genes: BBR47_13830 or BBR47_58100

8. UDP-glucose 4-epimerase, EC 5.1.3.2
   UDP-D-glucose(2-) <=> UDP-alpha-D-galactose  (intracellular)
   Genes: MetaCyc_GHYS_4416_MONOMER or MetaCyc_GHYS_649_MONOMER

9. ATP:alpha-D-glucose 6-phosphotransferase, EC 2.7.1.1, 2.7.1.2
   H(+) + alpha-D-glucose 6-phosphate(2-) + ADP <=> ATP + alpha-D-glucose  (intracellular)
   Genes: BBR47_07070 or BBR47_17180 or BBR47_58090

10. Lactose galactohydrolase, EC 3.2.1.108, 3.2.1.23
   H2O + lactose <=> D-galactopyranose + alpha-D-glucose  (intracellular)
   Genes: BBR47_58080

11. alpha-D-Glucose 6-phosphate phosphohydrolase, EC 3.1.3.9
   H2O + alpha-D-glucose 6-phosphate(2-) <=> phosphate + alpha-D-glucose  (intracellular)
   Genes: BBR47_07070 or BBR47_17180 or BBR47_58090

12. R03634, EC 3.2.1.22
   raffinose + D-galactopyranose <=> stachyose + H2O  (intracellular)
   Genes: BBR47_28110 or BBR47_28160

13. R05549, EC 3.2.1.22
   melibiose + D-galactopyranose <=> manninotriose + H2O  (intracellular)
   Genes: BBR47_28110 or BBR47_28160

14. Raffinose galactohydrolase, EC 3.2.1.22
   H2O + raffinose <=> sucrose + D-galactopyranose  (intracellular)
   Genes: BBR47_28110 or BBR47_28160

15. Galactosylglycerol galactohydrolase, EC 3.2.1.22
   H2O + 3-beta-D-galactosyl-sn-glycerol <=> alditol + D-galactopyranose  (intracellular)
   Genes: BBR47_28110 or BBR47_28160

16. Epimelibiose galactohydrolase, EC 3.2.1.22
   H2O + Epimelibiose <=> D-mannopyranose + D-galactopyranose  (intracellular)
   Genes: BBR47_28110 or BBR47_28160

17. Melibiitol galactohydrolase, EC 3.2.1.22
   H2O + 1-O-β-D-glucopyranosyl-D-mannitol <=> D-glucitol + D-galactopyranose  (intracellular)
   Genes: BBR47_28110 or BBR47_28160

18. 3-O-alpha-D-Galactosyl-1D-myo-inositol galactohydrolase, EC 3.2.1.22
   H2O + alpha-D-galactosyl-(1->3)-1D-myo-inositol <=> myo-inositol + D-galactopyranose  (intracellular)
   Genes: BBR47_28110 or BBR47_28160

19. Galactan galactohydrolase, EC 3.2.1.23
   H2O + galactan <=> galactan + D-galactopyranose  (intracellular)
   Genes: BBR47_58080

20. melibiose galactohydrolase, EC 3.2.1.20, 3.2.1.22
   melibiose + H2O <=> D-glucopyranose + D-galactopyranose  (intracellular)
   Genes: BBR47_28110 or BBR47_28160

21. D-tagatose 1,6-bisphosphate D-glyceraldehyde-3-phosphate-lyase (glycerone-phosphate-forming), EC 4.1.2.40
   D-tagatose 1,6-bisphosphate <=> D-glyceraldehyde 3-phosphate + glycerone phosphate  (intracellular)
   Genes: BBR47_58120 or MetaCyc_GHYS_5985_MONOMER

22. N-acetyl-D-galactosamine 6-phosphate amidohydrolase, EC 3.5.1.25
   H2O + N-acetyl-D-galactosamine 6-phosphate <=> acetate + D-galactosamine 6-phosphate  (intracellular)
   Genes: MetaCyc_GHYS_4644_MONOMER

Genes: BBR47_17570, MetaCyc_GHYS_1870_MONOMER, BBR47_07070, BBR47_17180, BBR47_58090, BBR47_28110, BBR47_28160, BBR47_58100, BBR47_13830, BBR47_58120, MetaCyc_GHYS_5985_MONOMER, BBR47_58080, MetaCyc_GHYS_4416_MONOMER, MetaCyc_GHYS_649_MONOMER, MetaCyc_GHYS_2644_MONOMER, MetaCyc_GHYS_4644_MONOMER